A3R16 (sirno/niche_expansion_data): Central Metabolism
Organism: an organism or community that the file does not name
3 reactions and 5 genes.
The model file names no subsystems; reactions are grouped by the subsystem or pathway that their identifiers have in BiGG, VMH, KEGG or MetaCyc, so a group may be only a fragment of its pathway.

reaction | equation | compartment | EC | gene rule | PMID
Glycerol-3-phosphate dehydrogenase (FAD) | FAD + Glycerol 3-phosphate => Dihydroxyacetone phosphate + FADH2 | cytosol | 1.1.99.5 | SEED_fig_6666666_304718_peg_138 | -
Inositol 2-dehydrogenase | Myo-Inositol + NAD+ => H+ + NADH + 2-Inosose | cytosol | 1.1.1.18 | SEED_fig_6666666_304718_peg_2242 or SEED_fig_6666666_304718_peg_4306 | -
3-oxoacid CoA-transferase (Succinyl-CoA: acetoacetate) | Acetoacetate + Succinyl-CoA => Acetoacetyl-CoA + Succinate | cytosol | 2.8.3.5 | SEED_fig_6666666_304718_peg_2870 or SEED_fig_6666666_304718_peg_2871 or (SEED_fig_6666666_304718_peg_2870 and SEED_fig_6666666_304718_peg_2871) | -